Path2Models BMID000000140776: Reactions with no subsystem (part 1 of 4)
Organism: Lactobacillus acidophilus (strain 30SC)
494 reactions and 339 genes.

- H2O + cystathionine <=> homocysteine zwitterion + NH4(+) + pyruvate in the intracellular. Cystathionine L-homocysteine-lyase (deaminating) (EC 4.4.1.8), encoded by LAC30SC_03730.
- H(+) + 2 L-methionine zwitterion <=> S-methyl-L-methionine zwitterion + homocysteine zwitterion in the intracellular. MNXR2930_i (EC 2.1.1.10), encoded by MetaCyc_GHOY_1031_MONOMER.
- N-acetylmuramoyl-L-alanyl-D-isoglutaminyl-N-(β-D-asparatyl)-L-lysyl-D-alanine-diphosphoundecaprenyl-N-acetylglucosamine + NH4(+) <=> N-acetylmuramoyl-L-alanyl-D-isoglutaminyl-N-(β-D-asparaginyl)-L-lysyl-D-alanine-diphosphoundecaprenyl-N-acetylglucosamine + H2O in the intracellular. MNXR21402_i, no gene assigned.
- H(+) + a peptidoglycan dimer (tetrapeptide) + Undecaprenyl diphosphate <=> 2 N-acetylmuramoyl-L-alanyl-D-isoglutaminyl-N-(β-D-asparaginyl)-L-lysyl-D-alanine-diphosphoundecaprenyl-N-acetylglucosamine in the intracellular. MNXR62355_i (EC 2.4.1.129), no gene assigned.
- H(+) + N-acetylmuramoyl-L-alanyl-D-glutamyl-L-lysyl-D-alanine-diphosphoundecaprenyl-N-acetylglucosamine + NH4(+) <=> H(+) + N-acetylmuramoyl-L-alanyl-D-isoglutaminyl-L-lysyl-D-alanyl-diphosphoundecaprenyl-N-acetylglucosamine + H2O in the intracellular. MNXR21404_i, no gene assigned.
- H(+) + N-acetylmuramoyl-L-alanyl-D-isoglutaminyl-N-(β-D-asparatyl)-L-lysyl-D-alanine-diphosphoundecaprenyl-N-acetylglucosamine + ADP + phosphate <=> N-acetylmuramoyl-L-alanyl-D-isoglutaminyl-L-lysyl-D-alanyl-diphosphoundecaprenyl-N-acetylglucosamine + ATP + D-aspartate(1-) in the intracellular. MNXR21403_i (EC 6.3.1.12), no gene assigned.
- H(+) + N-acetylmuramoyl-L-alanyl-D-isoglutaminyl-N-(β-D-asparatyl)-L-lysyl-D-alanyl-D-alanine-diphosphoundecaprenyl-N-acetylglucosamine + ADP + phosphate <=> ATP + undecaprenyldiphospho-N-acetyl-(N-acetylglucosaminyl)muramoyl-L-alanyl-D-isoglutaminyl-L-lysyl-D-alanyl-D-alanine + D-aspartate(1-) in the intracellular. MNXR21401_i (EC 6.3.1.12), encoded by MetaCyc_GHOY_155_MONOMER.
- H(+) + H2O + undecaprenyldiphospho-N-acetyl-(N-acetylglucosaminyl)muramoyl-L-alanyl-D-isoglutaminyl-L-lysyl-D-alanyl-D-alanine <=> H(+) + undecaprenyldiphosphonato-N-acetyl-(N-acetylglucosaminyl)muramoyl-L-alanyl-gamma-D-glutamyl-L-lysyl-D-alanyl-D-alanine + NH4(+) in the intracellular. MNXR21398_i, no gene assigned.
- H(+) + NH4(+) <=> NH4(+) in the intracellular. MNXR24226_i, no gene assigned.
- H2O + 4-aminoimidazole <=> 2 H(+) + NH4(+) + 4-imidazolone in the intracellular. MNXR37249_i (EC 3.5.4.8), no gene assigned.
- H(+) + H2O + 4-imidazolone <=> N-formimidoylglycine zwitterion in the intracellular. MNXR37275_i (EC 3.5.2.-), no gene assigned.
- H2O + monocarboxylic acid amide <=> H(+) + NH4(+) + fatty acid anion in the intracellular. Monocarboxylic acid amide amidohydrolase (EC 3.5.1.4), encoded by MetaCyc_GHOY_1708_MONOMER.
- H2O + fatty aldehyde + NAD(+) <=> H(+) + NADH(2-) + fatty acid anion in the intracellular. MNXR63220_i (EC 1.2.1.3), encoded by MetaCyc_GHOY_1749_MONOMER.
- H2O + acyl-CoA <=> H(+) + CoA + fatty acid anion in the intracellular. Acyl-CoA hydrolase (EC 3.1.2.18, 3.1.2.19, 3.1.2.20), encoded by MetaCyc_GHOY_1419_MONOMER.
- H2O + acyl-[acyl-carrier protein] <=> fatty acid anion + holo-[acyl-carrier protein] in the intracellular. MNXR63417_i (EC 3.1.2.14), encoded by MetaCyc_GHOY_392_MONOMER.
- H(+) + fatty acid anion + phosphate <=> acyl monophosphate + H2O in the intracellular. Acyl phosphate phosphohydrolase (EC 3.6.1.7), encoded by MetaCyc_GHOY_1623_MONOMER.
- H2O + a palmitoyl-[acp] <=> H(+) + palmitate + holo-[acyl-carrier protein] in the intracellular. MNXR37887_i (EC 3.1.2.14), no gene assigned.
- CO(2) + a 3-oxo-palmitoyl-[acp] + holo-[acyl-carrier protein] <=> a myristoyl-[acp] + a malonyl-[acp] in the intracellular. MNXR37885_i (EC 2.3.1.41), no gene assigned.
- H(+) + NADPH + a trans tetradec-2-enoyl-[acp] <=> NADP(+) + a myristoyl-[acp] in the intracellular. MNXR23880_i (EC 1.3.1.39), no gene assigned.
- H(+) + NADH(2-) + a trans tetradec-2-enoyl-[acp] <=> a myristoyl-[acp] + NAD(+) in the intracellular. MNXR23953_i (EC 1.3.1.9), no gene assigned.
- H(+) + NADH(2-) + acetyl-CoA(4-) + acetaldehyde <=> CoA + acetoin + NAD(+) in the intracellular. acetyl-CoA:acetoin O-acetyltransferase (EC 2.3.1.190), no gene assigned.
- H(+) + NADH(2-) + a trans hexadecenoyl-[acp] <=> a palmitoyl-[acp] + NAD(+) in the intracellular. MNXR23954_i (EC 1.3.1.9), no gene assigned.
- H(+) + NADPH + a trans hexadecenoyl-[acp] <=> a palmitoyl-[acp] + NADP(+) in the intracellular. MNXR23883_i (EC 1.3.1.39), no gene assigned.
- 1-palmitoyl-sn-glycerol 3-phosphate + a palmitoyl-[acp] <=> dipalmitoyl phosphatidate + holo-[acyl-carrier protein] in the intracellular. MNXR38007_i (EC 2.3.1.51), no gene assigned.
- CO(2) + a 3-oxo-myristoyl-[acp] + holo-[acyl-carrier protein] <=> a dodecanoyl-[acp] + a malonyl-[acp] in the intracellular. MNXR37884_i (EC 2.3.1.41), no gene assigned.
- CO(2) + a 3-oxo-dodecanoyl-[acp] + holo-[acyl-carrier protein] <=> a decanoyl-[acp] + a malonyl-[acp] in the intracellular. MNXR37883_i (EC 2.3.1.41), no gene assigned.
- H(+) + NADPH + a trans-Δ2-decenoyl-[acp] <=> NADP(+) + a decanoyl-[acp] in the intracellular. MNXR23872_i (EC 1.3.1.39), no gene assigned.
- H(+) + NADH(2-) + a trans-Δ2-decenoyl-[acp] <=> a decanoyl-[acp] + NAD(+) in the intracellular. MNXR23951_i (EC 1.3.1.9), no gene assigned.
- H(+) + NADH(2-) + a trans dodec-2-enoyl-[acp] <=> a dodecanoyl-[acp] + NAD(+) in the intracellular. MNXR23952_i (EC 1.3.1.9), no gene assigned.
- H(+) + NADPH + a trans dodec-2-enoyl-[acp] <=> NADP(+) + a dodecanoyl-[acp] in the intracellular. MNXR23876_i (EC 1.3.1.39), no gene assigned.
- H(+) + NADPH + acetoacetyl-CoA <=> (R)-3-hydroxybutanoyl-CoA(4-) + NADP(+) in the intracellular. MNXR63284_i (EC 1.1.1.36), encoded by MetaCyc_GHOY_1719_MONOMER.
- H(+) + NADPH + a trans oct-2-enoyl-[acp] <=> NADP(+) + an octanoyl-[acp] in the intracellular. MNXR23869_i (EC 1.3.1.39), no gene assigned.
- CO(2) + a 3-oxo-decanoyl-[acp] + holo-[acyl-carrier protein] <=> an octanoyl-[acp] + a malonyl-[acp] in the intracellular. MNXR37882_i (EC 2.3.1.41), no gene assigned.
- H(+) + NADH(2-) + a trans oct-2-enoyl-[acp] <=> an octanoyl-[acp] + NAD(+) in the intracellular. MNXR23950_i (EC 1.3.1.9), no gene assigned.
- H(+) + NADH(2-) + a trans hex-2-enoyl-[acp] <=> a hexanoyl-[acp] + NAD(+) in the intracellular. MNXR23949_i (EC 1.3.1.9), no gene assigned.
- H(+) + NADPH + a trans hex-2-enoyl-[acp] <=> NADP(+) + a hexanoyl-[acp] in the intracellular. MNXR23866_i (EC 1.3.1.39), no gene assigned.
- CO(2) + a 3-oxo-octanoyl-[acp] + holo-[acyl-carrier protein] <=> a malonyl-[acp] + a hexanoyl-[acp] in the intracellular. MNXR37881_i (EC 2.3.1.41), no gene assigned.
- CO(2) + a 3-oxo-hexanoyl-[acp] + holo-[acyl-carrier protein] <=> a butyryl-[acp] + a malonyl-[acp] in the intracellular. MNXR37880_i (EC 2.3.1.41), no gene assigned.
- H(+) + NADPH + a crotonyl-[acp] <=> NADP(+) + a butyryl-[acp] in the intracellular. MNXR23862_i (EC 1.3.1.39), no gene assigned.
- H(+) + NADH(2-) + a crotonyl-[acp] <=> a butyryl-[acp] + NAD(+) in the intracellular. MNXR23948_i (EC 1.3.1.9), no gene assigned.
- H(+) + NADH(2-) + an [apo BCAA dehydrogenase E2 protein] N6-lipoyl-L-lysine <=> an [apo BCAA dehydrogenase E2 protein] N6-dihydrolipoyl-L-lysine + NAD(+) in the intracellular. MNXR22918_i (EC 1.8.1.4), no gene assigned.
- 2-methylbutanoyl-CoA + an [apo BCAA dehydrogenase E2 protein] N6-dihydrolipoyl-L-lysine <=> [lipoamide acyltransferase] N6-S-[2-methylbutanoyl]dihydrolipoyl-L-lysine + CoA in the intracellular. MNXR37192_i (EC 2.3.1.168), no gene assigned.
- (S)-3-methyl-2-oxovalerate + an [apo BCAA dehydrogenase E2 protein] N6-lipoyl-L-lysine <=> [lipoamide acyltransferase] N6-S-[2-methylbutanoyl]dihydrolipoyl-L-lysine + CO(2) in the intracellular. MNXR20554_i (EC 1.2.4.4), no gene assigned.
- H(+) + 3-methyl-2-oxobutanoate <=> CO(2) + isobutyraldehyde in the intracellular. MNXR22886_i (EC 4.1.1.72), encoded by MetaCyc_GHOY_2107_MONOMER.
- H(+) + NADH(2-) + isobutyraldehyde <=> isobutanol + NAD(+) in the intracellular. MNXR22890_i (EC 1.1.1.1), encoded by MetaCyc_GHOY_514_MONOMER or MetaCyc_GHOY_609_MONOMER or MetaCyc_GHOY_2070_MONOMER.
- CoA + (S)-3-methyl-2-oxovalerate + NAD(+) <=> NADH(2-) + CO(2) + 2-methylbutanoyl-CoA in the intracellular. (S)-3-methyl-2-oxopentanoate:NAD+ 2-oxidoreductase (CoA-methylbutanoylating) (EC 1.2.1.-, 1.2.1.25), encoded by MetaCyc_GHOY_1358_MONOMER.
- an oxidized electron-transfer flavoprotein + 2-methylbutanoyl-CoA <=> a reduced electron-transfer flavoprotein + 2-methylbut-2-enoyl-CoA in the intracellular. MNXR36760_i (EC 1.3.8.5), no gene assigned.
- crotonoyl-CoA(4-) + a reduced electron-transfer flavoprotein <=> an oxidized electron-transfer flavoprotein + butanoyl-CoA in the intracellular. MNXR20180_i (EC 1.3.8.1), no gene assigned.
- acetoacetate + butanoyl-CoA <=> butyrate + acetoacetyl-CoA in the intracellular. MNXR61623_i (EC 2.8.3.9), no gene assigned.
- H2O + acetyl-CoA(4-) + acetoacetyl-CoA <=> H(+) + CoA + (3S)-3-hydroxy-3-methylglutaryl-CoA(5-) in the intracellular. MNXR61984_i (EC 2.3.3.10), encoded by MetaCyc_GHOY_669_MONOMER.
- CoA + acetoacetyl-CoA <=> 2 acetyl-CoA(4-) in the intracellular. MNXR61851_i (EC 2.3.1.9), encoded by MetaCyc_GHOY_667_MONOMER.
- acetyl-CoA(4-) + Carboxybiotin-carboxyl-carrier protein <=> malonyl-CoA(5-) + Holo-[carboxylase] in the intracellular. Acetyl-CoA:carbon-dioxide ligase (ADP-forming) (EC 6.4.1.2), encoded by LAC30SC_08710 or LAC30SC_08715 or LAC30SC_08720 or LAC30SC_08730.
- ATP + bicarbonate + Holo-[carboxylase] <=> Carboxybiotin-carboxyl-carrier protein + ADP + phosphate in the intracellular. biotin-carboxyl-carrier-protein:carbon-dioxide ligase (ADP-forming) (EC 6.3.4.14), encoded by LAC30SC_08720 or LAC30SC_08710 or LAC30SC_08715 or LAC30SC_08730.
- H(+) + CoA + H2O + N-acetylglutaminylglutamine <=> acetyl-CoA(4-) + 2 L-glutamine zwitterion in the intracellular. MNXR63000_i, no gene assigned.
- CoA + 2-methylacetoacetyl-CoA(4-) <=> acetyl-CoA(4-) + propanoyl-CoA in the intracellular. MNXR62028_i (EC 2.3.1.9), encoded by MetaCyc_GHOY_667_MONOMER.
- CoA + β-ketovaleryl-CoA <=> acetyl-CoA(4-) + propanoyl-CoA in the intracellular. MNXR62625_i (EC 2.3.1.9), encoded by MetaCyc_GHOY_667_MONOMER.
- phosphate + propanoyl-CoA <=> CoA + propanoyl phosphate in the intracellular. MNXR62082_i (EC 2.3.1.-), encoded by MetaCyc_GHOY_1446_MONOMER.
- formate + propanoyl-CoA <=> CoA + 2-oxobutanoate in the intracellular. MNXR61996_i (EC 2.3.1.-), no gene assigned.
- CoA + N(3')-acetyl-2-deoxystreptamine antibiotic <=> a 2-deoxystreptamine antibiotic + acetyl-CoA(4-) in the intracellular. Acetyl-CoA:2-deoxystreptamine-antibiotic N3'-acetyltransferase (EC 2.3.1.81), encoded by MetaCyc_GHOY_23_MONOMER.
- CoA + a ribosomal protein-N-acetyl-L-alanine <=> acetyl-CoA(4-) + a ribosomal protein-L-alanine in the intracellular. MNXR19372_i (EC 2.3.1.128), encoded by MetaCyc_GHOY_1744_MONOMER.
- CoA + a [pyruvate dehydrogenase E2 protein] N6-S-acetyldihydrolipoyl-L-lysine <=> a [pyruvate dehydrogenase E2 protein] N6-dihydrolipoyl-L-lysine + acetyl-CoA(4-) in the intracellular. MNXR24111_i (EC 2.3.1.12), no gene assigned.
- H(+) + NADH(2-) + a [pyruvate dehydrogenase E2 protein] N6-lipoyl-L-lysine <=> a [pyruvate dehydrogenase E2 protein] N6-dihydrolipoyl-L-lysine + NAD(+) in the intracellular. MNXR24110_i (EC 1.8.1.4), no gene assigned.
- H(+) + NADH(2-) + 2-methylacetoacetyl-CoA(4-) <=> 2-methyl-3-hydroxybutyryl-CoA + NAD(+) in the intracellular. MNXR61443_i (EC 1.1.1.178), encoded by MetaCyc_GHOY_1719_MONOMER.
- H2O + 2-methylbut-2-enoyl-CoA <=> 2-methyl-3-hydroxybutyryl-CoA in the intracellular. MNXR64201_i (EC 4.2.1.17), no gene assigned.
- DNA + NAD(+) + (deoxynucleotides)(m) <=> AMP + beta-nicotinamide D-ribonucleotide + (deoxynucleotides)(m) in the intracellular. MNXR61938_i (EC 6.5.1.2), encoded by MetaCyc_GHOY_588_MONOMER.
- diphosphate(3-) + AMP + deoxyribonucleotide <=> deoxyribonucleotide + ATP + (deoxynucleotides)(m) in the intracellular. MNXR61937_i (EC 6.5.1.1), encoded by MetaCyc_GHOY_588_MONOMER.
- NAD(+) <=> cyclic ADP-ribose: C15H20N5O13P2 + nicotinamide in the intracellular. RXN-13872, no gene assigned.
- cyclic ADP-ribose: C15H20N5O13P2 + H2O <=> ADP-D-ribose + H(+) in the intracellular. RXN-13873, no gene assigned.
- H2O + D-glyceraldehyde 3-phosphate + NAD(+) <=> 2 H(+) + NADH(2-) + 3-phospho-D-glycerate in the intracellular. MNXR22555_i (EC 1.2.1.3), encoded by MetaCyc_GHOY_1749_MONOMER.
- H2O + NAD(+) + 3-dimethylsulfoniopropionaldehyde <=> 2 H(+) + NADH(2-) + S,S-dimethyl-beta-propiothetin in the intracellular. MNXR24001_i (EC 1.2.1.3), encoded by MetaCyc_GHOY_1749_MONOMER.
- H2O + fatty aldehyde + NAD(+) <=> 2 H(+) + NADH(2-) + a 2,3,4-saturated fatty acid in the intracellular. MNXR64144_i (EC 1.2.1.-), encoded by MetaCyc_GHOY_1749_MONOMER.
- H2O + a 2,3,4-saturated fatty acyl CoA <=> H(+) + CoA + a 2,3,4-saturated fatty acid in the intracellular. MNXR64197_i (EC 3.1.2.2), no gene assigned.
- 2 H(+) + NADH(2-) + (2-trans-6-trans)-farnesoate <=> (2E,6E)-farnesal + H2O + NAD(+) in the intracellular. MNXR62414_i (EC 1.2.1.3), encoded by MetaCyc_GHOY_1749_MONOMER.
- phytenal: C20H38O + NAD(+) + H2O <=> phytenate: C20H37O2 + NADH(2-) + 2 H(+) in the intracellular. RXN66-479, no gene assigned.
- H2O + octanal + NAD(+) <=> 2 H(+) + NADH(2-) + octanoate in the intracellular. MNXR20704_i (EC 1.2.1.3), no gene assigned.
- H2O + fatty aldehyde + NAD(+) <=> 2 H(+) + NADH(2-) + a straight chain 2,3,4-saturated fatty acid in the intracellular. MNXR64148_i (EC 1.2.1.-), no gene assigned.
- NADH(2-) + H2O <=> (6S)-6beta-hydroxy-1,4,5,6-tetrahydronicotinamide adenine dinucleotide in the intracellular. MNXR22348_i, no gene assigned.
- H(+) + NADH(2-) + an aromatic aldehyde <=> phenol + NAD(+) in the intracellular. MNXR61882_i (EC 1.1.1.90), encoded by MetaCyc_GHOY_902_MONOMER.
- H2O + phenyl acetate <=> H(+) + acetate + phenol in the intracellular. phenyl acetate acetylhydrolase (EC 3.1.1.2), encoded by MetaCyc_GHOY_1788_MONOMER.
- H(+) + phenol + sulfate <=> aryl sulfate + H2O in the intracellular. aryl-sulfate sulfohydrolase (EC 3.1.6.1), encoded by MetaCyc_GHOY_496_MONOMER.
- aryl sulfate + phenol <=> aryl sulfate + phenol in the intracellular. Arylsulfate:phenol sulfotransferase (EC 2.8.2.22), encoded by MetaCyc_GHOY_1638_MONOMER.
- H(+) + thioredoxin + trioxidosulfanidosulfate(1-) + O-acetyl-L-serine zwitterion <=> thioredoxin disulfide + acetate + L-cysteine zwitterion + HSO(3)(-) in the intracellular. O3-acetyl-L-serine:thiosulfate 2-amino-2-carboxyethyltransferase (reducing, L-cysteine-forming) (EC 2.5.1.47, 2.5.1.49, 4.2.99.8), encoded by LAC30SC_06935.
- acetate + ATP + a [citrate-lyase] (thiol form) <=> diphosphate(3-) + AMP + a [citrate-lyase] (acetyl form) in the intracellular. MNXR20224_i (EC 6.2.1.22), encoded by MetaCyc_GHOY_943_MONOMER.
- S-acetylphosphopantotheine(2-) + a [citrate-lyase] (thiol form) <=> D-pantetheine 4'-phosphate + a [citrate-lyase] (acetyl form) in the intracellular. MNXR19391_i (EC 2.3.1.49), no gene assigned.
- oxaloacetate + a [citrate-lyase] (acetyl form) <=> a [citrate-lyase] (citryl form) in the intracellular. MNXR20228_i (EC 4.1.3.34), no gene assigned.
- citrate + a [citrate-lyase] (acetyl form) <=> a [citrate-lyase] (citryl form) + acetate in the intracellular. MNXR20229_i (EC 2.8.3.10), no gene assigned.
- 2 H(+) + acetate + L-selenocysteine zwitterion <=> H(+) + O-acetyl-L-serine zwitterion + hydrogen selenide in the intracellular. O3-Acetyl-L-serine acetate-lyase (adding hydrogen sulfide) (EC 2.5.1.47), encoded by MetaCyc_GHOY_1373_MONOMER.
- H2O + pyruvate + L-glutamine residue <=> CO(2) + an ubiquinol + acetate in the intracellular. MNXR62394_i (EC 1.2.5.1), encoded by MetaCyc_GHOY_2107_MONOMER.
- ethanol + L-glutamine residue <=> an ubiquinol + acetaldehyde in the intracellular. MNXR62271_i (EC 1.1.5.5), encoded by MetaCyc_GHOY_514_MONOMER.
- L-glutamine residue + sn-glycerol 3-phosphate(2-) <=> an ubiquinol + glycerone phosphate in the intracellular. MNXR63900_i (EC 1.1.5.3), no gene assigned.
- (S)-dihydroorotate + L-glutamine residue <=> an ubiquinol + orotate in the intracellular. MNXR63948_i (EC 1.3.5.2, 1.3.99.11), encoded by MetaCyc_GHOY_1523_MONOMER.
- H2O + 13-sophorosyloxydocosanoate 6',6''-diacetate <=> H(+) + acetate + 13-[O(2')-β-D-glucopyranosyl-β-D-glucopyranosyloxy]docosanoate O(6'')-acetate in the intracellular. MNXR61935_i (EC 3.1.1.6), encoded by MetaCyc_GHOY_140_MONOMER.
- H2O + 13-[O(2')-β-D-glucopyranosyl-β-D-glucopyranosyloxy]docosanoate O(6'')-acetate <=> H(+) + acetate + 13-[O(2')-β-D-glucopyranosyl-β-D-glucopyranosyloxy]docosanoate in the intracellular. MNXR61934_i (EC 3.1.1.6), encoded by MetaCyc_GHOY_140_MONOMER.
- a sophorosyloxyfatty acid 6',6''-diacetate: + H2O <=> a sophorosyloxyfatty acid O(6'')-acetate: + acetate + H(+) in the intracellular. RXN-13889, encoded by MetaCyc_GHOY_140_MONOMER.
- H(+) + acetate + L-methionine zwitterion <=> methanethiol + O-acetyl-L-homoserine zwitterion in the intracellular. O-acetyl-L-homoserine:methanethiol 3-amino-3-carboxypropyltransferase (EC 2.5.1.49, 4.2.99.10), encoded by MetaCyc_GHOY_1104_MONOMER.
- 1-methylthio-xylulose 5-phosphate: C6H11O7PS + 2 H(+) <=> 1-deoxy-D-xylulose 5-phosphate(2-) + methanethiol in the intracellular. RXN-14007, no gene assigned.
- a sophorosyloxyfatty acid O(6'')-acetate: + H2O <=> a sophorosyloxyfatty acid: + acetate + H(+) in the intracellular. RXN-13890, encoded by MetaCyc_GHOY_140_MONOMER.
- H2O + acetyl ester <=> H(+) + acetate + a primary alcohol in the intracellular. Acetic-ester acetylhydrolase (EC 3.1.1.6), encoded by MetaCyc_GHOY_140_MONOMER.
- a primary alcohol + phosphate <=> phosphate monoester (0) + H2O in the intracellular. phosphate-monoester phosphohydrolase (EC 3.1.3.1, 3.1.3.2), encoded by MetaCyc_GHOY_971_MONOMER.
- H2O + glycerol 1-phosphodiester <=> H(+) + sn-glycerol 3-phosphate(2-) + a primary alcohol in the intracellular. Glycerophosphodiester glycerophosphohydrolase (EC 3.1.4.46), encoded by MetaCyc_GHOY_102_MONOMER or MetaCyc_GHOY_451_MONOMER or MetaCyc_GHOY_549_MONOMER.
- a primary alcohol + 2 an oxidized cytochrome c550 <=> aldehyde + 2 a reduced cytochrome c550 in the intracellular. MNXR37387_i (EC 1.1.2.8), encoded by MetaCyc_GHOY_514_MONOMER.
- a primary alcohol + an oxidized azurin <=> aldehyde + a reduced azurin in the intracellular. alcohol:azurin oxidoreductase (EC 1.1.9.1), encoded by MetaCyc_GHOY_514_MONOMER.
- 2 an oxidized cytochrome cL + a primary alcohol <=> 2 a reduced cytochrome cL + aldehyde in the intracellular. MNXR37386_i (EC 1.1.2.7), encoded by MetaCyc_GHOY_514_MONOMER.
- H(+) + aldehyde + NADPH <=> NADP(+) + a primary alcohol in the intracellular. primary_alcohol:NADP+ oxidoreductase (EC 1.1.1.2, 1.1.1.71), encoded by MetaCyc_GHOY_514_MONOMER or MetaCyc_GHOY_609_MONOMER or MetaCyc_GHOY_2070_MONOMER.
- H(+) + oxalatosuccinate(3-) + NADPH <=> D-threo-isocitrate(3-) + NADP(+) in the intracellular. MNXR5632_i (EC 1.1.1.-, 1.1.1.42), no gene assigned.
- D-threo-isocitrate(3-) + NADP(+) <=> CO(2) + 2-oxoglutarate + NADPH in the intracellular. MNXR3069_i (EC 1.1.1.42), no gene assigned.
- 2-oxoglutarate + aromatic amino acid <=> L-glutamate + an aromatic oxo-acid in the intracellular. MNXR61606_i (EC 2.6.1.57), encoded by MetaCyc_GHOY_965_MONOMER.
- H2O + glycyl-L-glutamate <=> glycine + L-glutamate in the intracellular. MNXR63973_i (EC 3.4.13.18), encoded by MetaCyc_GHOY_26_MONOMER.
- H2O + L-alanyl-L-glutamate <=> L-alanine zwitterion + L-glutamate in the intracellular. MNXR39728_i (EC 3.4.13.18), encoded by MetaCyc_GHOY_26_MONOMER.
- L-leucine zwitterion + L-alanine zwitterion <=> ala-leu + H2O in the intracellular. MNXR14387_i (EC 3.4.11.1, 3.4.11.14, 3.4.11.23, 3.4.13.12, 3.4.13.18, 3.4.13.19, 3.4.13.20), encoded by MetaCyc_GHOY_26_MONOMER.
- H2O + ala-gln <=> L-alanine zwitterion + L-glutamine zwitterion in the intracellular. MNXR63967_i (EC 3.4.13.18), encoded by MetaCyc_GHOY_26_MONOMER.
- H2O + ala-thr <=> L-threonine zwitterion + L-alanine zwitterion in the intracellular. MNXR63970_i (EC 3.4.13.18), encoded by MetaCyc_GHOY_26_MONOMER.
- glycine + L-alanine zwitterion <=> ala-gly + H2O in the intracellular. MNXR63968_i (EC 3.4.13.18), encoded by MetaCyc_GHOY_26_MONOMER.
- H2O + ala-his <=> L-histidine zwitterion + L-alanine zwitterion in the intracellular. MNXR63969_i (EC 3.4.13.18), encoded by MetaCyc_GHOY_26_MONOMER.
- H2O + ala-asp <=> L-alanine zwitterion + L-aspartate(1-) in the intracellular. MNXR63966_i (EC 3.4.13.18), encoded by MetaCyc_GHOY_26_MONOMER.
- H2O + methionine-alanine dipeptide <=> L-alanine zwitterion + L-methionine zwitterion in the intracellular. MNXR63974_i (EC 3.4.13.18), encoded by MetaCyc_GHOY_26_MONOMER.
- H2O + gly-met <=> glycine + L-methionine zwitterion in the intracellular. MNXR63965_i (EC 3.4.13.18), encoded by MetaCyc_GHOY_26_MONOMER.
- H2O + gly-asp <=> glycine + L-aspartate(1-) in the intracellular. MNXR63975_i (EC 3.4.13.18), encoded by MetaCyc_GHOY_26_MONOMER.
- an L-amino acid + L-aspartate(1-) <=> a dipetide with aspartate at N-terminal + H2O in the intracellular. MNXR36924_i (EC 3.4.13.21), encoded by MetaCyc_GHOY_235_MONOMER or MetaCyc_GHOY_1019_MONOMER or MetaCyc_GHOY_1435_MONOMER or MetaCyc_GHOY_1764_MONOMER or MetaCyc_GHOY_1979_MONOMER.
- H2O + gly-gln <=> glycine + L-glutamine zwitterion in the intracellular. MNXR63972_i (EC 3.4.13.18), encoded by MetaCyc_GHOY_26_MONOMER.
- L-glutamate + N-acetylglutaminylglutamine amide <=> L-glutamine zwitterion + N-acetylglutaminylglutamine in the intracellular. MNXR63001_i, encoded by MetaCyc_GHOY_1151_MONOMER or MetaCyc_GHOY_2033_MONOMER.
- L-proline + glycine <=> Gly-Pro + H2O in the intracellular. MNXR55045_i (EC 3.4.11.2, 3.4.13.18, 3.4.13.9, 3.4.24.54), encoded by MetaCyc_GHOY_26_MONOMER.
- H2O + 4-hydroxy-2-nonenal-[Cys-Gly] conjugate <=> glycine + 4-hydroxy-2-nonenal-[L-Cys] conjugate in the intracellular. MNXR63160_i (EC 3.4.11.2), encoded by MetaCyc_GHOY_1672_MONOMER or MetaCyc_GHOY_1991_MONOMER.
- S-alkyl-L-cysteine + glycine <=> a [Cys-Gly]-S-conjugate + H2O in the intracellular. MNXR36124_i (EC 3.4.11.2), encoded by MetaCyc_GHOY_1672_MONOMER or MetaCyc_GHOY_1991_MONOMER.
- glycine + a [glycine-cleavage complex H protein] N6-lipoyl-L-lysine <=> a [glycine-cleavage complex H protein] N6-aminomethyldihydrolipoyl-L-lysine + CO(2) in the intracellular. MNXR20389_i (EC 1.4.4.2), no gene assigned.
- a [glycine-cleavage complex H protein] N6-aminomethyldihydrolipoyl-L-lysine + (6S)-5,6,7,8-tetrahydrofolate <=> a [glycine-cleavage complex H protein] N6-dihydrolipoyl-L-lysine + NH4(+) + (6R)-5,10-methylenetetrahydrofolate in the intracellular. MNXR20390_i (EC 2.1.2.10), no gene assigned.
- H(+) + NADH(2-) + a [glycine-cleavage complex H protein] N6-lipoyl-L-lysine <=> a [glycine-cleavage complex H protein] N6-dihydrolipoyl-L-lysine + NAD(+) in the intracellular. MNXR23378_i (EC 1.8.1.4), no gene assigned.
- H(+) + NADH(2-) + beta-D-fructofuranose 6-phosphate(2-) <=> NAD(+) + D-mannitol 1-phosphate in the intracellular. MNXR37190_i (EC 1.1.1.17), encoded by MetaCyc_GHOY_519_MONOMER.
- 2 H(+) + NADH(2-) + urate <=> 9H-xanthine + H2O + NAD(+) in the intracellular. MNXR26379_i (EC 1.17.1.4), no gene assigned.
- H(+) + NADH(2-) + 3-chlorobenzaldehyde <=> NAD(+) + 3-chlorobenzyl alcohol in the intracellular. MNXR10135_i (EC 1.1.1.90), encoded by MetaCyc_GHOY_902_MONOMER.
- H(+) + NADH(2-) + 3-dehydrocholate <=> isocholate + NAD(+) in the intracellular. MNXR21503_i, no gene assigned.
- H(+) + NADH(2-) + 3-dehydrocholate <=> cholate + NAD(+) in the intracellular. MNXR21502_i (EC 1.1.1.-), no gene assigned.
- H(+) + 3alpha,7alpha-dihydroxy-12-oxo-5beta-cholanate + NADPH <=> cholate + NADP(+) in the intracellular. 3alpha,7alpha,12alpha-trihydroxy-5beta-cholanate:NADP+ 12-oxidoreductase (EC 1.1.1.176), no gene assigned.
- H(+) + NADH(2-) + 3alpha,12alpha-dihydroxy-7-oxo-5beta-cholanate <=> cholate + NAD(+) in the intracellular. 3alpha,7alpha,12alpha-Trihydroxy-5beta-cholanate:NAD+ 7-oxidoreductase (EC 1.1.1.159), encoded by MetaCyc_GHOY_1719_MONOMER.
- (-)-ureidoglycolate + NAD(+) <=> oxalurate + NADH(2-) + H(+) in the intracellular. RXN0-7024, no gene assigned.
- NADH(2-) + H2O <=> (6R)-6beta-hydroxy-1,4,5,6-tetrahydronicotinamide adenine dinucleotide in the intracellular. MNXR22349_i, no gene assigned.
- H(+) + NADH(2-) + a trans-2-enoyl-[acyl-carrier protein] <=> a 2,3,4-saturated fatty acyl-[acp] + NAD(+) in the intracellular. MNXR20330_i (EC 1.3.1.9), no gene assigned.
- CO(2) + a 3-oxoacyl-[acp] + holo-[acyl-carrier protein] <=> a 2,3,4-saturated fatty acyl-[acp] + a malonyl-[acp] in the intracellular. MNXR36837_i (EC 2.3.1.41), encoded by MetaCyc_GHOY_1718_MONOMER or MetaCyc_GHOY_1722_MONOMER.